1_BLASTP (AuReMe/MeneVal): superpathway of phospholipid biosynthesis I (bacteria)
Organism: an organism or community that the file does not name
12 reactions and 15 genes.
The model file names no subsystems; reactions are grouped by the subsystem or pathway that their identifiers have in BiGG, VMH, KEGG or MetaCyc, so a group may be only a fragment of its pathway.

1. Glycerol-3-phosphate dehydrogenase (NAD(P)+)
   glycerone phosphate + NAD(P)H + H+ → NAD(P)+ + sn-glycerol 3-phosphate  (cytosol)
   Genes: c4430

2. CDP-diacylglycerol--glycerol-3-phosphate 3-phosphatidyltransferase
   a CDP-diacylglycerol + sn-glycerol 3-phosphate → CMP + 1-(3-sn-phosphatidyl)-sn-glycerol 3-phosphate + H+  (cytosol)
   Genes: (c2159) or (c1834) or (c2325)

3. Phosphatidylglycerophosphatase A
   1-(3-sn-phosphatidyl)-sn-glycerol 3-phosphate + H2O → an L-1-phosphatidyl-sn-glycerol + phosphate  (cytosol)
   Genes: (c1747) or (c0529) or (c2711)

4. CARDIOLIPSYN-RXN
   2 an L-1-phosphatidyl-sn-glycerol → glycerol + a cardiolipin  (cytosol)
   Genes: c1713

5. Glycerol-3-phosphate acyltransferase
   sn-glycerol 3-phosphate + an acyl-[acyl-carrier protein] → a 1-acyl-sn-glycerol 3-phosphate + a soluble [acyl-carrier protein]  (cytosol)
   Genes: c5011

6. 1-acyl-sn-glycerol-3-phosphate acyltransferase
   an acyl-[acyl-carrier protein] + a 1-acyl-sn-glycerol 3-phosphate → a soluble [acyl-carrier protein] + a 1,2-diacyl-sn-glycerol 3-phosphate  (cytosol)
   Genes: (c3758) or (c4807)

7. Phosphatidate cytidylyltransferase
   CTP + a 1,2-diacyl-sn-glycerol 3-phosphate + H+ → diphosphate + a CDP-diacylglycerol  (cytosol)
   Genes: (c0212) or (c1835)

8. CDP-diacylglycerol--serine O-phosphatidyltransferase
   L-serine + a CDP-diacylglycerol → a 3-sn-phosphatidyl-L-serine + CMP + H+  (cytosol)
   Genes: c3110

9. Phosphatidylserine decarboxylase proenzyme
   a 3-sn-phosphatidyl-L-serine + H+ → CO2 + an L-1-phosphatidylethanolamine  (cytosol)
   Genes: c5247

10. 1-acyl-sn-glycerol-3-phosphate acyltransferase
   a 1-acyl-sn-glycerol 3-phosphate + an acyl-CoA → coenzyme A + a 1,2-diacyl-sn-glycerol 3-phosphate  (cytosol)
   Genes: (c3758) or (c4807)

11. Glycerol-3-phosphate acyltransferase
   an acyl-CoA + sn-glycerol 3-phosphate → coenzyme A + a 1-acyl-sn-glycerol 3-phosphate  (cytosol)
   Genes: c5011

12. Phosphatidylglycerophosphatase A
   H2O + phosphatidylglycerolphosphate (1-oleoyl, 2-palmitoyl) → phosphate + 1-oleoyl-2-palmitoyl-phosphatidylglycerol  (cytosol)
   Genes: (c1747) or (c2711) or (c0529)

Genes: c3758, c4807, c1713, c0212, c1835, c4430, c1747, c0529, c2711, c2159, c1834, c2325, c5247, c3110, c5011